Metabolism of xenobiotics by cytochrome P450 in Gardnerella vaginalis
Subsystem of 2702.331 (emmamglass/bacterialvaginosis_interactions), a genome-scale metabolic model of Gardnerella vaginalis. It holds 20 reactions and 2 genes.
The model file names no subsystems; reactions are grouped by the subsystem or pathway that their identifiers have in BiGG, VMH, KEGG or MetaCyc, so a group may be only a fragment of its pathway.
The model names genes by KEGG entries, such as gvg:HMPREF0421_20841. These are probably homologs, not this organism's own genes.

1. Trichloroethanol:NAD+ oxidoreductase (rxn32682_c), EC 1.1.1.1
   Chloral hydrate + NADH + H+ <-> Trichloroethanol + H2O + NAD  (cytosol)
   Genes: gvg:HMPREF0421_20841

2. glutathione-S-transferase (rxn16246_c), EC 2.5.1.18
   GSH + 2,3-Epoxyaflatoxin B1 <-> Aflatoxin B1exo-8,9-epoxide-GSH  (cytosol)
   Genes: abs:AZOBR_p1130155

3. 1,1-Dichloroethylene-Epoxide:Glutathione S-(Chloroepoxyethyl)Transferase [2-(S-Glutathionyl)Acetyl-Chloride-Forming] (rxn04895_c), EC 2.5.1.18
   2,2-Dichlorooxirane + GSH <-> 2-(S-Glutathionyl)acetyl chloride + H+ + Cl-  (cytosol)
   Genes: abs:AZOBR_p1130155

4. Trichloroethene:Glutathione S-(1,2-Dichlorovinyl)Transferase (rxn04903_c), EC 2.5.1.18
   TCE + GSH <-> DCVG + H+ + Cl-  (cytosol)
   Genes: abs:AZOBR_p1130155

5. 2-(S-Glutathionyl)Acetyl-Chloride:Glutathione 2-(S-Glutathionyl)Acetyltransferase (rxn07181_c), EC 2.5.1.18
   GSH + 2-(S-Glutathionyl)acetyl chloride <-> 2-(S-Glutathionyl)acetyl glutathione + H+ + Cl-  (cytosol)
   Genes: abs:AZOBR_p1130155

6. Chloroacetyl-Chloride:Glutathione S-Chloroacetyltransferase (rxn04896_c), EC 2.5.1.18
   Chloroacetyl chloride + GSH <-> S-(2-Chloroacetyl)glutathione + H+ + Cl-  (cytosol)
   Genes: abs:AZOBR_p1130155

7. 1-Nitro-5-Hydroxy-6-Glutathionyl-5,6-Dihydronaphthalene Glutathione-Lyase (Epoxide-Forming) (rxn04832_c), EC 2.5.1.18
   1-Nitronaphthalene-5,6-oxide + GSH <-> 1-Nitro-5-hydroxy-6-glutathionyl-5,6-dihydronaphthalene  (cytosol)
   Genes: abs:AZOBR_p1130155

8. 1-Nitro-7-Hydroxy-8-Glutathionyl-7,8-Dihydronaphthalene Glutathione-Lyase (Epoxide-Forming) (rxn04830_c), EC 2.5.1.18
   1-Nitronaphthalene-7,8-oxide + GSH <-> 1-Nitro-7-hydroxy-8-glutathionyl-7,8-dihydronaphthalene  (cytosol)
   Genes: abs:AZOBR_p1130155

9. 2,3-Dihydro-2-S-Glutathionyl-3-Hydroxy Bromobenzene Glutathione-Lyase (Epoxide-Forming) (rxn04873_c), EC 2.5.1.18
   Bromobenzene-2,3-oxide + GSH <-> 2,3-Dihydro-2-S-glutathionyl-3-hydroxy bromobenzene  (cytosol)
   Genes: abs:AZOBR_p1130155

10. 7,8-dihydro-7-hydroxy-8-S-glutathionyl-benzo[a]pyrene hydrolase (rxn15652_c), EC 2.5.1.18
   Benzo[a]pyrene-cis-7,8-dihydrodiol + GSH <-> 7,8-Dihydro-7-hydroxy-8-S-glutathionyl-benzo[a]pyrene + H2O  (cytosol)
   Genes: abs:AZOBR_p1130155

11. (1S)-Hydroxy-(2S)-Glutathionyl-1,2-Dihydronaphthalene Glutathione-Lyase (Epoxide-Forming) (rxn04811_c), EC 2.5.1.18
   (1S,2R)-Naphthalene epoxide + GSH <-> (1S)-Hydroxy-(2S)-glutathionyl-1,2-dihydronaphthalene  (cytosol)
   Genes: abs:AZOBR_p1130155

12. S-(2,2-Dichloro-1-Hydroxy)Ethyl-Glutathione 2,2-Dichloroacetaldehyde-Lyase (Glutathione-Forming) (rxn04894_c), EC 2.5.1.18
   2,2-Dichloroacetaldehyde + GSH <-> S-(2,2-Dichloro-1-hydroxy)ethyl glutathione  (cytosol)
   Genes: abs:AZOBR_p1130155

13. 4,5-Dihydro-4-Hydroxy-5-S-Glutathionyl-Benzo[A]Pyrene Glutathione-Lyase (Epoxide-Forming) (rxn04886_c), EC 2.5.1.18
   Benzo[a]pyrene-4,5-oxide + GSH <-> 4,5-Dihydro-4-hydroxy-5-S-glutathionyl-benzo[a]pyrene  (cytosol)
   Genes: abs:AZOBR_p1130155

14. 2-Bromoacetaldehyde:Glutathione S-(Formylmethyl)Transferase (rxn31883_c), EC 2.5.1.18
   2-Bromoacetaldehyde + GSH <-> HBr + S-(Formylmethyl)glutathione + H+  (cytosol)
   Genes: abs:AZOBR_p1130155

15. 1,2-Dibromoethane:Glutathione Ethylenetransferase (rxn32152_c), EC 2.5.1.18
   1,2-Dibromoethane + GSH <-> Glutathione episulfonium ion + H+ + 2 HBr  (cytosol)
   Genes: abs:AZOBR_p1130155

16. (1R)-Glutathionyl-(2R)-Hydroxy-1,2-Dihydronaphthalene Glutathione-Lyase (Epoxide-Forming) (rxn04810_c), EC 2.5.1.18
   GSH + (1S,2R)-Naphthalene epoxide <-> (1R)-Glutathionyl-(2R)-hydroxy-1,2-dihydronaphthalene  (cytosol)
   Genes: abs:AZOBR_p1130155

17. 3,4-Dihydro-3-Hydroxy-4-S-Glutathionyl Bromobenzene Glutathione-Lyase (Epoxide-Forming) (rxn04872_c), EC 2.5.1.18
   Bromobenzene-3,4-oxide + GSH <-> 3,4-Dihydro-3-hydroxy-4-S-glutathionyl bromobenzene  (cytosol)
   Genes: abs:AZOBR_p1130155

18. 1-Nitro-5-Glutathionyl-6-Hydroxy-5,6-Dihydronaphthalene Glutathione-Lyase (Epoxide-Forming) (rxn04833_c), EC 2.5.1.18
   GSH + 1-Nitronaphthalene-5,6-oxide <-> 1-Nitro-5-glutathionyl-6-hydroxy-5,6-dihydronaphthalene  (cytosol)
   Genes: abs:AZOBR_p1130155

19. (1R)-Hydroxy-(2R)-Glutathionyl-1,2-Dihydronaphthalene Glutathione-Lyase (Epoxide-Forming) (rxn04809_c), EC 2.5.1.18
   (1R,2S)-Naphthalene epoxide + GSH <-> (1R)-Hydroxy-(2R)-glutathionyl-1,2-dihydronaphthalene  (cytosol)
   Genes: abs:AZOBR_p1130155

20. 1-Nitro-7-Glutathionyl-8-Hydroxy-7,8-Dihydronaphthalene Glutathione-Lyase (Epoxide-Forming) (rxn04831_c), EC 2.5.1.18
   GSH + 1-Nitronaphthalene-7,8-oxide <-> 1-Nitro-7-glutathionyl-8-hydroxy-7,8-dihydronaphthalene  (cytosol)
   Genes: abs:AZOBR_p1130155